bsubtilis (hollowjellyfish0405/GEM-Analysis-gapseq-AlphaGEM-Zebrafish): ethylbenzene degradation (anaerobic)
Organism: an organism or community that the file does not name
19 reactions and 3 genes.

reaction | equation | compartment | EC | gene rule | PMID
Succinyl-CoA:acetyl-CoA C-acyltransferase | CoA + 3-Oxoadipyl-CoA => Acetyl-CoA + Succinyl-CoA | cytosol | 2.3.1.9, 2.3.1.16 | (sp_O32177_O32177 and sp_P45855_P45855) or sp_O07618_O07618 | -
acetyl-CoA:propanoyl-CoA 2-C-acetyltransferase | Acetyl-CoA + Propionyl-CoA <=> CoA + 2-Methylacetoacetyl-CoA | cytosol | 2.3.1.9, 2.3.1.16 | (sp_O32177_O32177 and sp_P45855_P45855) or sp_O07618_O07618 | -
butanoyl-CoA:acetyl-CoA C-butanoyltransferase | Acetyl-CoA + Butyryl-CoA <=> CoA + 3-Oxohexanoyl-CoA | cytosol | 2.3.1.9, 2.3.1.16 | (sp_O32177_O32177 and sp_P45855_P45855) or sp_O07618_O07618 | -
Octanoyl-CoA:acetyl-CoA C-acyltransferase | Acetyl-CoA + Octanoyl-CoA <=> CoA + 3-Oxodecanoyl-CoA | cytosol | 2.3.1.9, 2.3.1.16 | (sp_O32177_O32177 and sp_P45855_P45855) or sp_O07618_O07618 | -
myristoyl-CoA:acetylCoA C-myristoyltransferase | Acetyl-CoA + Myristoyl-CoA <=> CoA + 3-Oxopalmitoyl-CoA | cytosol | 2.3.1.9, 2.3.1.16 | (sp_O32177_O32177 and sp_P45855_P45855) or sp_O07618_O07618 | -
Decanoyl-CoA:acetyl-CoA C-acyltransferase | Acetyl-CoA + Decanoyl-CoA <=> CoA + 3-Oxododecanoyl-CoA | cytosol | 2.3.1.9, 2.3.1.16 | (sp_O32177_O32177 and sp_P45855_P45855) or sp_O07618_O07618 | -
Hexanoyl-CoA:acetyl-CoA C-acyltransferase | Acetyl-CoA + Hexanoyl-CoA <=> CoA + 3-Oxooctanoyl-CoA | cytosol | 2.3.1.9, 2.3.1.16 | (sp_O32177_O32177 and sp_P45855_P45855) or sp_O07618_O07618 | -
rxn03796 | CoA + Benzoyl acetyl-CoA <=> H+ + Acetyl-CoA + Benzoyl-CoA | cytosol | 2.3.1.9, 2.3.1.16 | (sp_O32177_O32177 and sp_P45855_P45855) or sp_O07618_O07618 | -
Acyl-CoA:acetyl-CoA C-acyltransferase | Acetyl-CoA + Acyl-CoA <=> CoA + 3-Oxoacyl-CoA | cytosol | 2.3.1.9, 2.3.1.16 | (sp_O32177_O32177 and sp_P45855_P45855) or sp_O07618_O07618 | -
Lauroyl-CoA:acetyl-CoA C-acyltransferase | Acetyl-CoA + Lauroyl-CoA <=> CoA + 3-Oxotetradecanoyl-CoA | cytosol | 2.3.1.9, 2.3.1.16 | (sp_O32177_O32177 and sp_P45855_P45855) or sp_O07618_O07618 | -
rxn07681 | Acetyl-CoA + OPC6-CoA <=> CoA + 3-Oxo-OPC8-CoA | cytosol | 2.3.1.9, 2.3.1.16 | (sp_O32177_O32177 and sp_P45855_P45855) or sp_O07618_O07618 | -
rxn07685 | Acetyl-CoA + OPC4-CoA <=> CoA + 3-Oxo-OPC6-CoA | cytosol | 2.3.1.9, 2.3.1.16 | (sp_O32177_O32177 and sp_P45855_P45855) or sp_O07618_O07618 | -
rxn07689 | Acetyl-CoA + (+)-7-Isojasmonic acid CoA <=> CoA + 3-Oxo-OPC4-CoA | cytosol | 2.3.1.9, 2.3.1.16 | (sp_O32177_O32177 and sp_P45855_P45855) or sp_O07618_O07618 | -
rxn07727 | Acetyl-CoA + (4Z,7Z,10Z,13Z,16Z,19Z)-Docosahexaenoyl-CoA <=> CoA + (6Z,9Z,12Z,15Z,18Z,21Z)-3-Oxotetracosahexa-6,9,12,15,18,21-enoyl-CoA | cytosol | 2.3.1.9, 2.3.1.16 | (sp_O32177_O32177 and sp_P45855_P45855) or sp_O07618_O07618 | -
rxn07743 | Acetyl-CoA + (4Z,7Z,10Z,13Z,16Z)-Docosapentaenoyl-CoA <=> CoA + (6Z,9Z,12Z,15Z,18Z)-3-Oxotetracosapenta-6,9,12,15,18-enoyl-CoA | cytosol | 2.3.1.9, 2.3.1.16 | (sp_O32177_O32177 and sp_P45855_P45855) or sp_O07618_O07618 | -
7-methyl-3-oxo-6-octenoyl-CoA:acetyl-CoA C-acyltransferase | CoA + 7-Methyl-3-oxo-6-octenoyl-CoA <=> Acetyl-CoA + 5-Methylhex-4-enoyl-CoA | cytosol | 2.3.1.9, 2.3.1.16 | (sp_O32177_O32177 and sp_P45855_P45855) or sp_O07618_O07618 | -
3-methylcrotonyl-CoA:acetyl-CoA C-acyltransferase | CoA + 5-Methyl-3-oxo-4-hexenoyl-CoA <=> H+ + Acetyl-CoA + Dimethylacryloyl-CoA | cytosol | 2.3.1.9, 2.3.1.16 | (sp_O32177_O32177 and sp_P45855_P45855) or sp_O07618_O07618 | -
acetyl-CoA C-acyltransferase, putative / 3-ketoacyl-CoA thiolase, putative | CoA + 3alpha,7alpha-Dihydroxy-5beta-24-oxocholestanoyl-CoA => Propionyl-CoA + Chenodeoxyglycocholoyl-CoA | cytosol | 2.3.1.9, 2.3.1.16 | (sp_O32177_O32177 and sp_P45855_P45855) or sp_O07618_O07618 | -
3-ketoacyl-CoA thiolase | CoA + 3-Oxostearoyl-CoA => H+ + Acetyl-CoA + Palmitoyl-CoA | cytosol | 2.3.1.9, 2.3.1.16 | (sp_O32177_O32177 and sp_P45855_P45855) or sp_O07618_O07618 | -